Pathway: 2-Oxocarboxylic acid metabolism - Chitiniphilus purpureus
KEGG pathway chic01210
Organism: Chitiniphilus purpureus (Prokaryotes > Bacteria > Betaproteobacteria > Chitiniphilus)
Genes are placed on KEGG's reference pathway by orthology. The organism may not use every step.
Only part of this genome's gene assignments is listed here.
Class: Pathway map

2-Oxocarboxylic acids, also called 2-oxo acids and alpha-keto acids, are the most elementary set of metabolites that includes pyruvate (2-oxopropanoate), 2-oxobutanoate, oxaloacetate (2-oxosuccinate) and 2-oxoglutarate. This diagram illustrates the architecture of chain extension and modification reaction modules for 2-oxocarboxylic acids. The chain extension module RM001 is a tricarboxylic pathway where acetyl-CoA derived carbon is used to extend the chain length by one. The chain modification modules RM002 (including RM032) and RM033, together with a reductive amination step (RC00006 or RC00036), generate basic and branched-chain amino acids, respectively. The modification module RM030 is used in the biosynthesis of glucosinolates, a class of plant secondary metabolites, for conversion to oxime followed by addition of thio-glucose moiety. Furthermore, the chain extension from 2-oxoadipate to 2-oxosuberate is followed by coenzyme B biosynthesis in methonogenic archaea.

## Valine/isoleucine biosynthesis, pyruvate => valine / 2-oxobutanoate => isoleucine (module M00019, complete in this genome)
1. Pyruvate => (S)-2-Acetolactate. (S)-2-Acetolactate + CO2 <=> 2 Pyruvate (R00226, EC 2.2.1.6). Catalysed by acetolactate synthase I/II/III large subunit: ilvB (N8I74_03645); acetolactate synthase I/III small subunit: ilvN (N8I74_03640).
2. (S)-2-Acetolactate <=> 3-Hydroxy-3-methyl-2-oxobutanoic acid (R05071, EC 1.1.1.86). Catalysed by ketol-acid reductoisomerase: ilvC (N8I74_03635).
3. 3-Hydroxy-3-methyl-2-oxobutanoic acid => (R)-2,3-Dihydroxy-3-methylbutanoate. (R)-2,3-Dihydroxy-3-methylbutanoate + NADP+ <=> 3-Hydroxy-3-methyl-2-oxobutanoic acid + NADPH + H+ (R04440, EC 1.1.1.86). Catalysed by ketol-acid reductoisomerase: ilvC.
Alternative to steps 2-3: (S)-2-Acetolactate => (R)-2,3-Dihydroxy-3-methylbutanoate. (R)-2,3-Dihydroxy-3-methylbutanoate + NADP+ <=> (S)-2-Acetolactate + NADPH + H+ (R04439, EC 1.1.1.86). Catalysed by ketol-acid reductoisomerase: ilvC.
4. (R)-2,3-Dihydroxy-3-methylbutanoate => 3-Methyl-2-oxobutanoic acid. (R)-2,3-Dihydroxy-3-methylbutanoate <=> 3-Methyl-2-oxobutanoic acid + H2O (R04441, EC 4.2.1.9). Catalysed by dihydroxy-acid dehydratase: ilvD (N8I74_05070).
5. 3-Methyl-2-oxobutanoic acid <=> L-Valine. L-Valine + 2-Oxoglutarate <=> 3-Methyl-2-oxobutanoic acid + L-Glutamate (R01214, EC 2.6.1.42). Catalysed by branched-chain amino acid aminotransferase: N8I74_09560, N8I74_12480.
6. New starting compound: 2-Oxobutanoate => (S)-2-Aceto-2-hydroxybutanoate. Pyruvate + 2-Oxobutanoate <=> (S)-2-Aceto-2-hydroxybutanoate + CO2 (R08648, EC 2.2.1.6). Catalysed by acetolactate synthase I/II/III large subunit: ilvB; acetolactate synthase I/III small subunit: ilvN.
7. (S)-2-Aceto-2-hydroxybutanoate <=> (R)-3-Hydroxy-3-methyl-2-oxopentanoate (R05069, EC 1.1.1.86). Catalysed by ketol-acid reductoisomerase: ilvC.
8. (R)-3-Hydroxy-3-methyl-2-oxopentanoate => (R)-2,3-Dihydroxy-3-methylpentanoate. (R)-2,3-Dihydroxy-3-methylpentanoate + NADP+ <=> (R)-3-Hydroxy-3-methyl-2-oxopentanoate + NADPH + H+ (R05068, EC 1.1.1.86). Catalysed by ketol-acid reductoisomerase: ilvC.
9. (R)-2,3-Dihydroxy-3-methylpentanoate => (S)-3-Methyl-2-oxopentanoic acid. (R)-2,3-Dihydroxy-3-methylpentanoate <=> (S)-3-Methyl-2-oxopentanoic acid + H2O (R05070, EC 4.2.1.9). Catalysed by dihydroxy-acid dehydratase: ilvD.
10. (S)-3-Methyl-2-oxopentanoic acid <=> L-Isoleucine. L-Isoleucine + 2-Oxoglutarate <=> (S)-3-Methyl-2-oxopentanoic acid + L-Glutamate (R02199, EC 2.6.1.42). Catalysed by branched-chain amino acid aminotransferase: N8I74_09560, N8I74_12480.

## Citrate cycle, first carbon oxidation, oxaloacetate => 2-oxoglutarate (module M00010, complete in this genome)
1. Oxaloacetate + Acetyl-CoA => Citrate. Citrate + CoA <=> Acetyl-CoA + H2O + Oxaloacetate (R00351, EC 2.3.3.1). Catalysed by citrate synthase: gltA (N8I74_10770).
2. Citrate => Isocitrate. Citrate <=> cis-Aconitate + H2O (R01325, EC 4.2.1.3). Catalysed by aconitate hydratase 2 / 2-methylisocitrate dehydratase: acnB (N8I74_12595); aconitate hydratase A / 2-methylisocitrate dehydratase: acnA (N8I74_12605). Then: Isocitrate <=> cis-Aconitate + H2O (R01900, EC 4.2.1.3). Catalysed by aconitate hydratase 2 / 2-methylisocitrate dehydratase: acnB; aconitate hydratase A / 2-methylisocitrate dehydratase: acnA. Alternatively: Citrate <=> Isocitrate (R01324, EC 4.2.1.3). Catalysed by aconitate hydratase 2 / 2-methylisocitrate dehydratase: acnB; aconitate hydratase A / 2-methylisocitrate dehydratase: acnA.
3. Isocitrate => 2-Oxoglutarate. Isocitrate + NADP+ <=> Oxalosuccinate + NADPH + H+ (R01899, EC 1.1.1.42). Catalysed by isocitrate dehydrogenase: icd (N8I74_06175). Then: Oxalosuccinate <=> 2-Oxoglutarate + CO2 (R00268, EC 1.1.1.42). Catalysed by isocitrate dehydrogenase: icd. Alternatively: Isocitrate + NADP+ <=> 2-Oxoglutarate + CO2 + NADPH + H+ (R00267, EC 1.1.1.42). Catalysed by isocitrate dehydrogenase: icd.

## Ornithine biosynthesis, glutamate => ornithine (module M00028, complete in this genome)
1. L-Glutamate => N-Acetyl-L-glutamate. Acetyl-CoA + L-Glutamate <=> CoA + N-Acetyl-L-glutamate (R00259, EC 2.3.1.1). Catalysed by glutamate N-acetyltransferase / amino-acid N-acetyltransferase: argJ (N8I74_06310); amino-acid N-acetyltransferase: argA (N8I74_17790).
2. N-Acetyl-L-glutamate => N-Acetyl-L-glutamate 5-phosphate. ATP + N-Acetyl-L-glutamate <=> ADP + N-Acetyl-L-glutamate 5-phosphate (R02649, EC 2.7.2.8). Catalysed by acetylglutamate kinase: argB (N8I74_04165).
3. N-Acetyl-L-glutamate 5-phosphate => N-Acetyl-L-glutamate 5-semialdehyde. N-Acetyl-L-glutamate 5-semialdehyde + Orthophosphate + NADP+ <=> N-Acetyl-L-glutamate 5-phosphate + NADPH + H+ (R03443, EC 1.2.1.38). Catalysed by N-acetyl-gamma-glutamyl-phosphate reductase: argC (N8I74_13000).
4. N-Acetyl-L-glutamate 5-semialdehyde => N-Acetylornithine. N-Acetylornithine + 2-Oxoglutarate <=> N-Acetyl-L-glutamate 5-semialdehyde + L-Glutamate (R02283, EC 2.6.1.11). Catalysed by acetylornithine/N-succinyldiaminopimelate aminotransferase: N8I74_19045.
5. N-Acetylornithine => L-Ornithine. N-Acetylornithine + L-Glutamate <=> L-Ornithine + N-Acetyl-L-glutamate (R02282, EC 2.3.1.35). Catalysed by glutamate N-acetyltransferase / amino-acid N-acetyltransferase: argJ.

## Leucine biosynthesis, 2-oxoisovalerate => 2-oxoisocaproate (module M00432, complete in this genome)
1. 3-Methyl-2-oxobutanoic acid + Acetyl-CoA => alpha-Isopropylmalate. alpha-Isopropylmalate + CoA <=> Acetyl-CoA + 3-Methyl-2-oxobutanoic acid + H2O (R01213, EC 2.3.3.13). Catalysed by 2-isopropylmalate synthase: N8I74_03605, leuA (N8I74_04400).
2. alpha-Isopropylmalate => (2R,3S)-3-Isopropylmalate. alpha-Isopropylmalate <=> 2-Isopropylmaleate + H2O (R03968, EC 4.2.1.33). Catalysed by 3-isopropylmalate/(R)-2-methylmalate dehydratase large subunit: leuC (N8I74_11925); 3-isopropylmalate/(R)-2-methylmalate dehydratase small subunit: leuD (N8I74_11935). Then: (2R,3S)-3-Isopropylmalate <=> 2-Isopropylmaleate + H2O (R04001, EC 4.2.1.33). Catalysed by 3-isopropylmalate/(R)-2-methylmalate dehydratase large subunit: leuC; 3-isopropylmalate/(R)-2-methylmalate dehydratase small subunit: leuD.
3. (2R,3S)-3-Isopropylmalate => 4-Methyl-2-oxopentanoate. (2R,3S)-3-Isopropylmalate + NAD+ <=> (2S)-2-Isopropyl-3-oxosuccinate + NADH + H+ (R04426, EC 1.1.1.85). Catalysed by 3-isopropylmalate dehydrogenase: leuB (N8I74_11945). Then: 4-Methyl-2-oxopentanoate + CO2 <=> (2S)-2-Isopropyl-3-oxosuccinate (R01652). Non-enzymatic.

## Isoleucine biosynthesis, pyruvate => 2-oxobutanoate (module M00535, partly present)
1. Pyruvate => (R)-2-Methylmalate. Reaction R07399.
2. (R)-2-Methylmalate => 2-Methylmaleate. (R)-2-Methylmalate <=> 2-Methylmaleate + H2O (R03896, EC 4.2.1.35). Catalysed by 3-isopropylmalate/(R)-2-methylmalate dehydratase large subunit: leuC; 3-isopropylmalate/(R)-2-methylmalate dehydratase small subunit: leuD.
3. 2-Methylmaleate => D-erythro-3-Methylmalate. 2-Methylmaleate + H2O <=> D-erythro-3-Methylmalate (R03898, EC 4.2.1.35). Catalysed by 3-isopropylmalate/(R)-2-methylmalate dehydratase large subunit: leuC; 3-isopropylmalate/(R)-2-methylmalate dehydratase small subunit: leuD.
4. D-erythro-3-Methylmalate => 2-Oxobutanoate. 2-Oxobutanoate + CO2 + NADH + H+ <=> D-erythro-3-Methylmalate + NAD+ (R00994, EC 1.1.1.85). Catalysed by 3-isopropylmalate dehydrogenase: leuB.

## Further reactions
4-Phospho-L-aspartate => L-Aspartate 4-semialdehyde. L-Aspartate 4-semialdehyde + Orthophosphate + NADP+ <=> 4-Phospho-L-aspartate + NADPH + H+ (R02291, EC 1.2.1.11). Catalysed by aspartate-semialdehyde dehydrogenase: asd (N8I74_18540).
2-Oxoglutarate <=> L-Glutamate. L-Alanine + 2-Oxoglutarate <=> Pyruvate + L-Glutamate (R00258, EC 2.6.1.2). Catalysed by alanine-synthesizing transaminase: N8I74_07190.
Links 2-Oxoglutarate + L-Phenylalanine and L-Glutamate + Phenylpyruvate. L-Phenylalanine + 2-Oxoglutarate <=> Phenylpyruvate + L-Glutamate (R00694, EC 2.6.1.1). Catalysed by aspartate aminotransferase: N8I74_01915.
Links 2-Oxoglutarate + L-Tyrosine and L-Glutamate + 3-(4-Hydroxyphenyl)pyruvate. L-Tyrosine + 2-Oxoglutarate <=> 3-(4-Hydroxyphenyl)pyruvate + L-Glutamate (R00734, EC 2.6.1.1). Catalysed by aspartate aminotransferase: N8I74_01915.
2-Oxoglutarate => Succinyl-CoA. 2-Oxoglutarate + CoA + NAD+ <=> Succinyl-CoA + CO2 + NADH + H+ (R08549, EC 1.2.1.105). Catalysed by 2-oxoglutarate dehydrogenase E1 component: N8I74_10775; dihydrolipoyl dehydrogenase: N8I74_01030, lpdA (N8I74_10785), lpdA (N8I74_15290); 2-oxoglutarate dehydrogenase E2 component (dihydrolipoamide succinyltransferase): odhB (N8I74_10780).
2-Oxoadipate => Glutaryl-CoA. 2-Oxoadipate + CoA + NAD+ <=> Glutaryl-CoA + CO2 + NADH + H+ (R01933, EC 1.2.1.-). Catalysed by dihydrolipoyl dehydrogenase: N8I74_01030, lpdA; 2-oxoglutarate dehydrogenase E2 component (dihydrolipoamide succinyltransferase): odhB.
Pyruvate => Acetyl-CoA. Pyruvate + CoA + NAD+ <=> Acetyl-CoA + CO2 + NADH + H+ (R00209, EC 1.2.1.104). Catalysed by pyruvate dehydrogenase E1 component: aceE (N8I74_15280); dihydrolipoyl dehydrogenase: N8I74_01030, lpdA; pyruvate dehydrogenase E2 component (dihydrolipoyllysine-residue acetyltransferase): aceF (N8I74_15285).
3-Methyl-2-oxobutanoic acid => 2-Methylpropanoyl-CoA. 3-Methyl-2-oxobutanoic acid + CoA + NAD+ <=> 2-Methylpropanoyl-CoA + CO2 + NADH + H+ (R01210, EC 1.2.1.25). Catalysed by dihydrolipoyl dehydrogenase: N8I74_01030, lpdA.
2-Oxobutanoate <=> (S)-2-Aminobutanoate. (S)-2-Aminobutanoate + 2-Oxoglutarate <=> 2-Oxobutanoate + L-Glutamate (R10991, EC 2.6.1.42). Catalysed by branched-chain amino acid aminotransferase: N8I74_09560, N8I74_12480.
(S)-3-Methyl-2-oxopentanoic acid => (S)-2-Methylbutanoyl-CoA. (S)-3-Methyl-2-oxopentanoic acid + CoA + NAD+ <=> (S)-2-Methylbutanoyl-CoA + CO2 + NADH + H+ (R03171, EC 1.2.1.25). Catalysed by dihydrolipoyl dehydrogenase: N8I74_01030, lpdA.
Oxaloacetate <=> L-Aspartate. L-Aspartate + 2-Oxoglutarate <=> Oxaloacetate + L-Glutamate (R00355, EC 2.6.1.1). Catalysed by aspartate aminotransferase: N8I74_01915.
alpha-Isopropylmalate => (2R,3S)-3-Isopropylmalate. (2R,3S)-3-Isopropylmalate <=> alpha-Isopropylmalate (R10170, EC 4.2.1.33). Catalysed by 3-isopropylmalate/(R)-2-methylmalate dehydratase large subunit: leuC; 3-isopropylmalate/(R)-2-methylmalate dehydratase small subunit: leuD.
(2R,3S)-3-Isopropylmalate => 4-Methyl-2-oxopentanoate. (2R,3S)-3-Isopropylmalate + NAD+ <=> 4-Methyl-2-oxopentanoate + CO2 + NADH + H+ (R10052, EC 1.1.1.85). Catalysed by 3-isopropylmalate dehydrogenase: leuB.
4-Methyl-2-oxopentanoate <=> L-Leucine. L-Leucine + 2-Oxoglutarate <=> 4-Methyl-2-oxopentanoate + L-Glutamate (R01090, EC 2.6.1.42). Catalysed by branched-chain amino acid aminotransferase: N8I74_09560, N8I74_12480.
4-Methyl-2-oxopentanoate => 3-Methylbutanoyl-CoA. 4-Methyl-2-oxopentanoate + CoA + NAD+ <=> 3-Methylbutanoyl-CoA + CO2 + NADH + H+ (R01651, EC 1.2.1.25). Catalysed by dihydrolipoyl dehydrogenase: N8I74_01030, lpdA.
2-(2'-Methylthio)ethylmalic acid <=> 3-(2'-Methylthio)ethylmalic acid (R08620, EC 4.2.1.170). Catalysed by 3-isopropylmalate/(R)-2-methylmalate dehydratase large subunit: leuC.
Links 2-Oxo-5-methylthiopentanoic acid and Homomethionine. 2-Oxo-5-methylthiopentanoic acid + L-Amino acid <=> Homomethionine + 2-Oxo acid (R08622, EC 2.6.1.-). Catalysed by branched-chain amino acid aminotransferase: N8I74_09560, N8I74_12480.
2-(3'-Methylthio)propylmalic acid <=> 3-(3'-Methylthio)propylmalic acid (R08624, EC 4.2.1.170). Catalysed by 3-isopropylmalate/(R)-2-methylmalate dehydratase large subunit: leuC.
Links 2-Oxo-6-methylthiohexanoic acid and Dihomomethionine. 2-Oxo-6-methylthiohexanoic acid + L-Amino acid <=> Dihomomethionine + 2-Oxo acid (R08626, EC 2.6.1.-). Catalysed by branched-chain amino acid aminotransferase: N8I74_09560, N8I74_12480.
2-(4'-Methylthio)butylmalic acid <=> 3-(4'-Methylthio)butylmalic acid (R08628, EC 4.2.1.170). Catalysed by 3-isopropylmalate/(R)-2-methylmalate dehydratase large subunit: leuC.
2-(5'-Methylthio)pentylmalic acid <=> 3-(5'-Methylthio)pentylmalic acid (R08634, EC 4.2.1.170). Catalysed by 3-isopropylmalate/(R)-2-methylmalate dehydratase large subunit: leuC.
2-(6'-Methylthio)hexylmalic acid <=> 3-(6'-Methylthio)hexylmalic acid (R08641, EC 4.2.1.170). Catalysed by 3-isopropylmalate/(R)-2-methylmalate dehydratase large subunit: leuC.
2-(7'-Methylthio)heptylmalic acid <=> 3-(7'-Methylthio)heptylmalic acid (R08645, EC 4.2.1.170). Catalysed by 3-isopropylmalate/(R)-2-methylmalate dehydratase large subunit: leuC.

## Modules complete in this genome
Valine/isoleucine biosynthesis, pyruvate => valine / 2-oxobutanoate => isoleucine (M00019)
Ornithine biosynthesis, glutamate => ornithine (M00028)
Citrate cycle, first carbon oxidation, oxaloacetate => 2-oxoglutarate (M00010)
Citrate cycle, second carbon oxidation, 2-oxoglutarate => oxaloacetate (M00011)
Leucine biosynthesis, 2-oxoisovalerate => 2-oxoisocaproate (M00432)
Pyruvate oxidation, pyruvate => acetyl-CoA (M00307)

## Related pathways
Citrate cycle (TCA cycle); Arginine biosynthesis; Alanine, aspartate and glutamate metabolism; Glycine, serine and threonine metabolism; Cysteine and methionine metabolism; Valine, leucine and isoleucine biosynthesis; Lysine biosynthesis; Lysine degradation; Pyruvate metabolism; Propanoate metabolism; Methane metabolism
